Nitrogen cycle - Maribacter hydrothermalis
KEGG pathway mart01310
Organism: Maribacter hydrothermalis (Prokaryotes > Bacteria > Bacteroidota > Maribacter)
Projected from a reference pathway through KEGG orthologs, so not all of it need apply to this organism.
Class: Pathway map

[Denitrification, nitrate => nitrogen (module M00529, partly present)]
1. Nitrate => Nitrite. Nitrite + Acceptor + H2O <=> Nitrate + Reduced acceptor (R00798, EC 1.7.99.-). Catalysed by nitrate reductase (cytochrome): BTR34_05250; nitrate reductase (cytochrome), electron transfer subunit: BTR34_05255.
  Alternative to step 1: Nitrate => Nitrite. 2 Ferrocytochrome + Nitrate <=> 2 Ferricytochrome + Nitrite + H2O (R03071, EC 1.9.6.1). Catalysed by nitrate reductase (cytochrome): BTR34_05250.
2. Nitrite => Nitric oxide. Nitric oxide + H2O + Ferricytochrome c <=> Nitrite + Ferrocytochrome c + H+ (R00783, EC 1.7.2.1). Catalysed by nitrite reductase (NO-forming): BTR34_10765. Alternatively: Nitric oxide + H2O + Oxidized azurin <=> Nitrite + Reduced azurin + H+ (R00785, EC 1.7.2.1). Catalysed by nitrite reductase (NO-forming): BTR34_10765.
3. Nitric oxide => Nitrous oxide. Reaction R00294. No gene is listed for this step.
4. Nitrous oxide => Nitrogen. Nitrogen + 2 Ferricytochrome c + H2O <=> Nitrous oxide + 2 Ferrocytochrome c + 2 H+ (R02804, EC 1.7.2.4). Catalysed by nitrous-oxide reductase: BTR34_01335.
